One subsystem of 853.0 (lanl/friendlyNets), a genome-scale metabolic model of Faecalibacterium prausnitzii: 3 reactions and 3 genes.
The model file names no subsystems; reactions are grouped by the subsystem or pathway that their identifiers have in BiGG, VMH, KEGG or MetaCyc, so a group may be only a fragment of its pathway.

1. adenosine 3',5'-bisphosphate,sulfite:oxidized-thioredoxin oxidoreductase (3'-phosphoadenosine-5'-phosphosulfate -forming), EC 1.8.4.8
   3-phosphoadenylylsulfate + trdrd -> Adenosine 3-5-bisphosphate + H+ + Sulfite + trdox  (cytosol)
   Genes: UYJ00312.1 or UYJ01091.1 or UYJ01082.1

2. hydrogen-sulfide:flavocytochrome c oxidoreductase, EC 1.8.2.3
   2 Cytochrome c3+ + H2S -> S + H+ + 2 Cytochrome c2+  (cytosol)

3. rxn40040_c0
   5 H2O + 8 Cytochrome c3+ + H2S2O3 -> 2 Sulfate + 11 H+ + 8 Cytochrome c2+  (cytosol)

Genes: UYJ00312.1, UYJ01091.1, UYJ01082.1

Subsystem: Sulfur metabolism